Pathway: Viral life cycle - HIV-1 - Pectobacterium atrosepticum 21A
KEGG pathway pato03250
Organism: Pectobacterium atrosepticum 21A (Prokaryotes > Bacteria > Enterobacteria > Pectobacterium)
Projected from a reference pathway through KEGG orthologs, so not all of it need apply to this organism.
Class: Genetic Information Processing > Information processing in viruses

Genes
  GZ59_41270: peptidyl-prolyl cis-trans isomerase cyclophilin type [K03767; EC 5.2.1.8]
